Nucleotide sugar metabolism in Escherichia coli 3431
Subsystem of AGORA2 Escherichia coli 3431, a genome-scale metabolic model of Escherichia coli 3431, version 2.01. It holds 7 reactions and 9 genes.

1. GTP:alpha-D-glucose-1-phosphate guanylyltransferase
   D-Glucose 1-phosphate + GTP + H+ → GDP-glucose + Diphosphate  (cytosol)
   Genes: EC3431_RS20015 or WP_000011603.1

2. CDP-3,6-dideoxy-D-glucose 2-epimerase
   CDP-3,6-dideoxy-D-glucose ⇌ CDP-3,6-dideoxy-D-mannose  (cytosol)
   Genes: EC3431_RS17895

3. ADP:glucose-1-phosphate adenylyltransferase
   ADP + D-Glucose 1-phosphate + H+ ⇌ ADP alpha-D-glucoside(2-) + phosphate  (cytosol)
   Genes: WP_001090386.1

4. Glucose-1-Phosphate Thymidylyltransferase, EC 2.7.7.24
   dTTP + D-Glucose 1-phosphate + H+ → dTDP-glucose(2-) + Diphosphate  (cytosol)
   Genes: EC3431_RS08845
   MetaNetX MNXR69063

5. DTDPglucose 4, 6-Dehydratase, EC 4.2.1.46
   dTDP-glucose(2-) → dTDP-4-dehydro-6-deoxy-alpha-D-glucose(2-) + H2O  (cytosol)
   MetaNetX MNXR5009

6. ADP:D-ribose-5-phosphate adenylyltransferase
   ADP + H+ + alpha-D-Ribose 5-phosphate ⇌ ADPribose + phosphate  (cytosol)
   Genes: WP_000859525.1 or EC3431_RS08270

7. ATP:D-ribose-5-phosphate 1-phosphotransferase
   ATP + alpha-D-Ribose 5-phosphate ⇌ ADP + H+ + D-Ribose 1,5-bisphosphate  (cytosol)
   Genes: EC3431_RS06385 or WP_000068079.1

Genes: EC3431_RS20015, WP_000011603.1, EC3431_RS17895, WP_001090386.1, EC3431_RS08845, WP_000859525.1, EC3431_RS08270, EC3431_RS06385, WP_000068079.1